One subsystem of Path2Models BMID000000141990, a genome-scale metabolic model of Rhodococcus erythropolis (strain PR4 / NBRC 100887): 1 reaction and 1 gene.
The model assigns no subsystems; reactions are grouped by the KEGG pathway of their KEGG reaction, so a group may be only a fragment of its pathway. Arrows are two-way because the pipeline did not curate directions.

reaction | equation | compartment | EC | gene rule | PMID
Phosphonoacetate phosphonohydrolase | H2O + hydrogen phosphonatoacetate(2-) <=> H(+) + acetate + phosphate | intracellular | 3.11.1.2 | RER_29730 | -

Subsystem: Phosphonate and phosphinate metabolism